KBase model GCF_001267865.1: Folate biosynthesis
Organism: Enterococcus durans
8 reactions and 3 genes.
The model file names no subsystems; reactions are grouped by the subsystem or pathway that their identifiers have in BiGG, VMH, KEGG or MetaCyc, so a group may be only a fragment of its pathway.

1. Dihydroneopterin triphosphate pyrophosphatase, EC 3.6.1.-, 3.6.1.67
   H2O + 7,8-Dihydroneopterin 3'-triphosphate -> PPi + 2 H+ + Dihydroneopterin phosphate  (cytosol)
   Genes: LIU_RS09670

2. chorismate:L-glutamine aminotransferase, EC 2.6.1.85
   L-Glutamine + Chorismate <-> L-Glutamate + ADC  (cytosol)
   Genes: LIU_RS13345

3. 7,8-dihydropteroate:L-glutamate ligase (ADP-forming), EC 6.3.2.12, 6.3.2.17
   ATP + L-Glutamate + Dihydropteroate -> ADP + Phosphate + H+ + Dihydrofolate  (cytosol)
   Genes: LIU_RS11865

4. Tetrahydrofolate:L-glutamate gamma-ligase (ADP-forming), EC 6.3.2.17
   ATP + L-Glutamate + Tetrahydrofolate -> ADP + Phosphate + H+ + THF-L-glutamate  (cytosol)
   Genes: LIU_RS11865

5. 4-amino-4-deoxychorismate pyruvate-lyase, EC 4.1.3.38
   ADC -> Pyruvate + H+ + ABEE  (cytosol)

6. 2-amino-4-hydroxy-6-hydroxymethyl-7,8-dihydropteridine:4-aminobenzoate 2-amino-4-hydroxydihydropteridine-6-methenyltransferase, EC 2.5.1.15
   ABEE + 6-hydroxymethyl dihydropterin -> H2O + Dihydropteroate  (cytosol)

7. 2-Amino-4-hydroxy-6-(erythro-1,2,3-trihydroxypropyl) dihydropteridine triphosphate phosphohydrolase (alkaline optimum), EC 3.1.3.1
   3 H2O + 7,8-Dihydroneopterin 3'-triphosphate -> 3 Phosphate + 3 H+ + Dihydroneopterin  (cytosol)

8. 2-amino-4-hydroxy-6-(D-erythro-1,2,3-trihydroxypropyl)-7,8-dihydropteridine glycolaldehyde-lyase, EC 4.1.2.25
   Dihydroneopterin -> Glycolaldehyde + 6-hydroxymethyl dihydropterin  (cytosol)